One subsystem of HS (PaulineGHG/aucomana), a genome-scale metabolic model of an organism or community that the file does not name: 7 reactions and 9 genes.

1. 4-hydroxybenzoate polyprenyl transferase
   all-trans-octaprenyl diphosphate + 4-Hydroxybenzoate → 4-hydroxy-3-octaprenylbenzoate + diphosphate  (cytosol)
   Genes: CP000802_1_4280

2. 3-octaprenyl-4-hydroxybenzoate carboxy-lyase
   H+ + 4-hydroxy-3-octaprenylbenzoate → 2-octaprenylphenol + CO2  (cytosol)
   Genes: (CP000802_1_2451) or (CP000802_1_4065)

3. 2-polyprenylphenol 6-hydroxylase
   2-octaprenylphenol + dioxygen + NADPH + H+ → 3-(all-trans-octaprenyl)benzene-1,2-diol + H2O + NADP+  (cytosol)
   Genes: (CP000802_1_4059) or (CP000802_1_3060)

4. 2-octaprenyl-6-hydroxyphenyl methylase
   S-adenosyl-L-methionine + 3-(all-trans-octaprenyl)benzene-1,2-diol → H+ + 2-methoxy-6-(all-trans-octaprenyl)phenol + S-adenosyl-L-homocysteine  (cytosol)
   Genes: CP000802_1_2158 and CP000802_1_2362

5. 2-octaprenyl-6-methoxyphenol hydroxylase
   2-methoxy-6-(all-trans-octaprenyl)phenol + dioxygen + NADPH + H+ → 2-methoxy-6-all trans-octaprenyl-1,4-benzoquinol + H2O + NADP+  (cytosol)
   Genes: CP000802_1_3061

6. 2-octaprenyl-3-methyl-6-methoxy-1,4-benzoquinol hydroxylase
   a reduced unknown two electron carrier + 6-methoxy-3-methyl-2-all-trans-octaprenyl-1,4-benzoquinol + dioxygen → 3-demethylubiquinol-8 + H2O + an oxidized unknown electron carrier  (cytosol)
   Genes: CP000802_1_0708

7. 3-demethylubiquinone-9 3-O-methyltransferase
   S-adenosyl-L-methionine + 3-demethylubiquinol-8 → H+ + ubiquinol-8 + S-adenosyl-L-homocysteine  (cytosol)
   Genes: CP000802_1_2158 and CP000802_1_2362

Subsystem: ubiquinol-8 biosynthesis (prokaryotic)